Amino Acid Metabolism in an organism or community that the file does not name
Subsystem of AspWSBS2006 (maureencarey/paradigm), a genome-scale metabolic model of an organism or community that the file does not name. It holds 4 reactions.
The model file names no subsystems; reactions are grouped by the subsystem or pathway that their identifiers have in BiGG, VMH, KEGG or MetaCyc, so a group may be only a fragment of its pathway.

1. L-alanine dehydrogenase (ALAD_L), EC 1.4.1.1
   L-Alanine + H2O + NAD+ -> H+ + NADH + Ammonium + Pyruvate  (cytosol)

2. Citramalate synthase (CITMS)
   Acetyl-CoA + H2O + Pyruvate -> Citramalate + CoA + H+  (cytosol)

3. Citramalate dehydratase (CITCIa)
   Citramalate -> Citraconate + H2O  (cytosol)

4. 3-methylmalate hydratase (CITCIb), EC 4.2.1.35
   Citraconate + H2O -> D-erythro-3-Methylmalate  (cytosol)